Clavulanic acid biosynthesis in Bacillus vallismortis
Subsystem of 72361.9 (emmamglass/ProbioticsAndWomensHealth), a genome-scale metabolic model of Bacillus vallismortis. It holds 4 reactions and 2 genes.
The model file names no subsystems; reactions are grouped by the subsystem or pathway that their identifiers have in BiGG, VMH, KEGG or MetaCyc, so a group may be only a fragment of its pathway.
Identifiers like sclf:BB341_13950 are KEGG genes, often of other species, which seem to stand in for this genome's matching genes.

1. Deoxyamidinoproclavaminate,2-Oxoglutarate:Oxygen Oxidoreductase (3-Hydroxylating) (rxn03763_c), EC 1.14.11.21
   Deoxyamidinoproclavaminate + O2 + 2-Oxoglutarate => Amidinoproclavaminate + CO2 + Succinate  (cytosol)
   Genes: sclf:BB341_13950

2. Proclavaminate,2-Oxoglutarate:Oxygen Oxidoreductase (Cyclyzing) (rxn03765_c), EC 1.14.11.21
   Proclavaminate + O2 + 2-Oxoglutarate => Dihydroclavaminate + H2O + CO2 + Succinate  (cytosol)
   Genes: sclf:BB341_13950

3. Dihydroclavaminate,2-Oxoglutarate:Oxygen Oxidoreductase (Desaturating) (rxn03766_c), EC 1.14.11.21
   Dihydroclavaminate + O2 + 2-Oxoglutarate => Clavaminate + H2O + CO2 + Succinate  (cytosol)
   Genes: sclf:BB341_13950

4. clavulanate:NADP+ oxidoreductase (rxn14321_c)
   Clavulanate-9-aldehyde + NADPH + H+ <=> Clavulanate + NADP  (cytosol)
   Genes: svi:Svir_33490

Genes: sclf:BB341_13950, svi:Svir_33490